One subsystem of Path2Models BMID000000141233, a genome-scale metabolic model of Azobacteroides pseudotrichonymphae genomovar. CFP2: 5 reactions and 5 genes.
The model assigns no subsystems; reactions are grouped by the KEGG pathway of their KEGG reaction, so a group may be only a fragment of its pathway. Arrows are two-way because the pipeline did not curate directions.

- H(+) + beta-D-glucose 6-phosphate(2-) + ADP <=> ATP + D-glucopyranose in the intracellular. ATP:D-glucose 6-phosphotransferase (EC 2.7.1.1, 2.7.1.2), encoded by CFPG_325.
- H(+) + dTDP-4-dehydro-6-deoxy-L-mannose(2-) + NADPH <=> NADP(+) + dTDP-6-deoxy-beta-L-mannose in the intracellular. dTDP-6-deoxy-L-talose:NADP+ 4-oxidoreductase (EC 1.1.1.133, 1.1.1.134), encoded by CFPG_293.
- dTDP-4-dehydro-6-deoxy-L-mannose(2-) <=> dTDP-4-dehydro-6-deoxy-alpha-D-glucose in the intracellular. dTDP-4-dehydro-6-deoxy-D-glucose 3,5-epimerase (EC 5.1.3.13), encoded by CFPG_460.
- H2O + dTDP-4-dehydro-6-deoxy-alpha-D-glucose <=> dTDP-alpha-D-glucose in the intracellular. dTDPglucose 4,6-hydro-lyase (EC 4.2.1.46), encoded by CFPG_462.
- H(+) + diphosphate(3-) + dTDP-alpha-D-glucose <=> H(+) + dTTP(3-) + alpha-D-glucose 1-phosphate(2-) in the intracellular. dTTP:alpha-D-glucose-1-phosphate thymidylyltransferase (EC 2.7.7.24, 2.7.7.33), encoded by CFPG_461.

Genes: CFPG_325, CFPG_293, CFPG_460, CFPG_462, CFPG_461

Subsystem: Streptomycin biosynthesis